AGORA2 Escherichia coli DEC11E: Transport, periplasmatic (part 1 of 5)
Organism: Escherichia coli DEC11E
1145 reactions.

1. 1,5-Diaminopentane diffusion extracellular to periplasm
   1,5-Diaminopentane [extracellular space] ⇌ 1,5-Diaminopentane [periplasm]

2. Lysine/Cadaverine antiporter, periplasmatic
   1,5-Diaminopentane [cytosol] + proton [periplasm] + L-lysine [periplasm] ⇌ 1,5-Diaminopentane [periplasm] + proton [cytosol] + L-lysine [cytosol]

3. L-lysine reversible transport via proton symport, periplasmatic
   proton [periplasm] + L-lysine [periplasm] ⇌ proton [cytosol] + L-lysine [cytosol]

4. L-lysine transport out via proton antiport (cytoplasm to extracellular), periplasmatic
   proton [periplasm] + L-lysine [cytosol] → proton [cytosol] + L-lysine [periplasm]

5. L-lysine diffusion extracellular to periplasm
   L-lysine [extracellular space] ⇌ L-lysine [periplasm]

6. 1,5-Diaminopentane (cadaverine) export, periplasmatic
   1,5-Diaminopentane [cytosol] → 1,5-Diaminopentane [periplasm]

7. 1-hydroxy S-ibuprofen-glucuronide diffusion extracellular to periplasm
   1-hydroxy S-ibuprofen-glucuronide [extracellular space] ⇌ 1-hydroxy S-ibuprofen-glucuronide [periplasm]

8. Glucuronate transport in via proton symport (in),1-hydroxy S-ibuprofen-glucuronide, periplasmatic
   1-hydroxy S-ibuprofen-glucuronide [periplasm] + proton [periplasm] → 1-hydroxy S-ibuprofen-glucuronide [cytosol] + proton [cytosol]

9. beta-glucuronidase reaction product export,1-hydroxy S-ibuprofen, periplasmatic
   1-hydroxy S-ibuprofen [cytosol] → 1-hydroxy S-ibuprofen [periplasm]

10. 1-hydroxy S-ibuprofen diffusion extracellular to periplasm
   1-hydroxy S-ibuprofen [extracellular space] ⇌ 1-hydroxy S-ibuprofen [periplasm]

11. 1-OH-midazolam-glucuronide diffusion extracellular to periplasm
   1-OH-midazolam-glucuronide [extracellular space] ⇌ 1-OH-midazolam-glucuronide [periplasm]

12. Glucuronate transport in via proton symport 1-OH-midazolam-glucuronide, periplasmatic
   1-OH-midazolam-glucuronide [periplasm] + proton [periplasm] → 1-OH-midazolam-glucuronide [cytosol] + proton [cytosol]

13. beta-glucuronidase reaction product export 1-OH-midazolam, periplasmatic
   1-OH-midazolam [cytosol] → 1-OH-midazolam [periplasm]

14. 1-OH-midazolam diffusion extracellular to periplasm
   1-OH-midazolam [extracellular space] ⇌ 1-OH-midazolam [periplasm]

15. 2-Dehydro-3-deoxy-D-gluconate diffusion extracellular to periplasm
   2-Dehydro-3-deoxy-D-gluconate [extracellular space] ⇌ 2-Dehydro-3-deoxy-D-gluconate [periplasm]

16. 2-dehydro-3-deoxy-D-gluconate transport via proton symport, reversible, periplasmatic
   2-Dehydro-3-deoxy-D-gluconate [periplasm] + proton [periplasm] ⇌ 2-Dehydro-3-deoxy-D-gluconate [cytosol] + proton [cytosol]

17. 2-Demethylmenaquinone 8 diffusion extracellular to periplasm
   2-Demethylmenaquinone 8 [extracellular space] ⇌ 2-Demethylmenaquinone 8 [periplasm]

18. 2-Demethylmenaquinone 8 uptake via ABC transporter, periplasmatic
   2-Demethylmenaquinone 8 [periplasm] + ATP [cytosol] + Water [cytosol] → 2-Demethylmenaquinone 8 [cytosol] + ADP [cytosol] + proton [cytosol] + hydrogenphosphate [cytosol]

19. 2-hydroxy-atorvastatin-acyl-glucuronide diffusion extracellular to periplasm
   2-hydroxy-atorvastatin-acyl-glucuronide [extracellular space] ⇌ 2-hydroxy-atorvastatin-acyl-glucuronide [periplasm]

20. Glucuronate transport in via proton symport 2-hydroxy-atorvastatin-acyl-glucuronide, periplasmatic
   2-hydroxy-atorvastatin-acyl-glucuronide [periplasm] + proton [periplasm] → 2-hydroxy-atorvastatin-acyl-glucuronide [cytosol] + proton [cytosol]

21. beta-glucuronidase reaction product export 2-hydroxy-atorvastatin-acid / ortho-hydroxy-atorvastatin acid, periplasmatic
   2-hydroxy-atorvastatin-acid / ortho-hydroxy-atorvastatin acid [cytosol] → 2-hydroxy-atorvastatin-acid / ortho-hydroxy-atorvastatin acid [periplasm]

22. 2-hydroxy-atorvastatin-acid / ortho-hydroxy-atorvastatin acid diffusion extracellular to periplasm
   2-hydroxy-atorvastatin-acid / ortho-hydroxy-atorvastatin acid [extracellular space] ⇌ 2-hydroxy-atorvastatin-acid / ortho-hydroxy-atorvastatin acid [periplasm]

23. 2-hydroxy-atorvastatin-lactone-glucuronide diffusion extracellular to periplasm
   2-hydroxy-atorvastatin-lactone-glucuronide [extracellular space] ⇌ 2-hydroxy-atorvastatin-lactone-glucuronide [periplasm]

24. Glucuronate transport in via proton symport 2-hydroxy-atorvastatin-lactone-glucuronide, periplasmatic
   2-hydroxy-atorvastatin-lactone-glucuronide [periplasm] + proton [periplasm] → 2-hydroxy-atorvastatin-lactone-glucuronide [cytosol] + proton [cytosol]

25. beta-glucuronidase reaction product export 2-hydroxy-atorvastatin-lactone / ortho-hydroxy-atorvastatin lactone, periplasmatic
   2-hydroxy-atorvastatin-lactone / ortho-hydroxy-atorvastatin lactone [cytosol] → 2-hydroxy-atorvastatin-lactone / ortho-hydroxy-atorvastatin lactone [periplasm]

26. 2-hydroxy-atorvastatin-lactone / ortho-hydroxy-atorvastatin lactone diffusion extracellular to periplasm
   2-hydroxy-atorvastatin-lactone / ortho-hydroxy-atorvastatin lactone [extracellular space] ⇌ 2-hydroxy-atorvastatin-lactone / ortho-hydroxy-atorvastatin lactone [periplasm]

27. 2-hydroxy S-ibuprofen-glucuronide diffusion extracellular to periplasm
   2-hydroxy S-ibuprofen-glucuronide [extracellular space] ⇌ 2-hydroxy S-ibuprofen-glucuronide [periplasm]

28. Glucuronate transport in via proton symport (in),2-hydroxy S-ibuprofen-glucuronide, periplasmatic
   2-hydroxy S-ibuprofen-glucuronide [periplasm] + proton [periplasm] → 2-hydroxy S-ibuprofen-glucuronide [cytosol] + proton [cytosol]

29. beta-glucuronidase reaction product export,2-hydroxy-S-ibuprofen, periplasmatic
   2-hydroxy-S-ibuprofen [cytosol] → 2-hydroxy-S-ibuprofen [periplasm]

30. 2-hydroxy-S-ibuprofen diffusion extracellular to periplasm
   2-hydroxy-S-ibuprofen [extracellular space] ⇌ 2-hydroxy-S-ibuprofen [periplasm]

31. 2-Hydroxyphenylacetate diffusion extracellular to periplasm
   2-Hydroxyphenylacetate [extracellular space] ⇌ 2-Hydroxyphenylacetate [periplasm]

32. 2-Hydroxyphenylacetate transport in via proton symport reversible, periplasmatic
   2-Hydroxyphenylacetate [periplasm] + proton [periplasm] ⇌ 2-Hydroxyphenylacetate [cytosol] + proton [cytosol]

33. 2-Oxobutanoate diffusion extracellular to periplasm
   2-Oxobutanoate [extracellular space] ⇌ 2-Oxobutanoate [periplasm]

34. 2-Oxobutanoate transport via proton symport, reversible, periplasmatic
   2-Oxobutanoate [periplasm] + proton [periplasm] ⇌ 2-Oxobutanoate [cytosol] + proton [cytosol]

35. 2-Hydroxy Carbamazepine Glucuronide diffusion extracellular to periplasm
   2-Hydroxy Carbamazepine Glucuronide [extracellular space] ⇌ 2-Hydroxy Carbamazepine Glucuronide [periplasm]

36. Glucuronate transport in via proton symport 2-Hydroxy Carbamazepine Glucuronide, periplasmatic
   2-Hydroxy Carbamazepine Glucuronide [periplasm] + proton [periplasm] → 2-Hydroxy Carbamazepine Glucuronide [cytosol] + proton [cytosol]

37. beta-glucuronidase reaction product export 2-Hydroxycarbamazepine, periplasmatic
   2-Hydroxycarbamazepine [cytosol] → 2-Hydroxycarbamazepine [periplasm]

38. 2-Hydroxycarbamazepine diffusion extracellular to periplasm
   2-Hydroxycarbamazepine [extracellular space] ⇌ 2-Hydroxycarbamazepine [periplasm]

39. 2-Hydroxymetronidazole Glucuronide diffusion extracellular to periplasm
   2-Hydroxymetronidazole Glucuronide [extracellular space] ⇌ 2-Hydroxymetronidazole Glucuronide [periplasm]

40. Glucuronate transport in via proton symport 2-Hydroxymetronidazole Glucuronide, periplasmatic
   2-Hydroxymetronidazole Glucuronide [periplasm] + proton [periplasm] → 2-Hydroxymetronidazole Glucuronide [cytosol] + proton [cytosol]

41. beta-glucuronidase reaction product export 2-Hydroxymetronidazole, periplasmatic
   2-Hydroxymetronidazole [cytosol] → 2-Hydroxymetronidazole [periplasm]

42. 2-Hydroxymetronidazole diffusion extracellular to periplasm
   2-Hydroxymetronidazole [extracellular space] ⇌ 2-Hydroxymetronidazole [periplasm]

43. (3,4-dihydroxyphenyl)acetate diffusion extracellular to periplasm
   (3,4-dihydroxyphenyl)acetate [extracellular space] ⇌ (3,4-dihydroxyphenyl)acetate [periplasm]

44. (3,4-dihydroxyphenyl)acetate transport in via proton symport reversible, periplasmatic
   (3,4-dihydroxyphenyl)acetate [periplasm] + proton [periplasm] ⇌ (3,4-dihydroxyphenyl)acetate [cytosol] + proton [cytosol]

45. L-dopa diffusion extracellular to periplasm
   L-dopa [extracellular space] ⇌ L-dopa [periplasm]

46. L-Dopa/Dopamine antiport, periplasmatic
   L-dopa [periplasm] + Dopamine [cytosol] ⇌ L-dopa [cytosol] + Dopamine [periplasm]

47. Dopamine diffusion extracellular to periplasm
   Dopamine [extracellular space] ⇌ Dopamine [periplasm]

48. 3-hydroxy S-ibuprofen-glucuronide diffusion extracellular to periplasm
   3-hydroxy S-ibuprofen-glucuronide [extracellular space] ⇌ 3-hydroxy S-ibuprofen-glucuronide [periplasm]

49. Glucuronate transport in via proton symport (in),3-hydroxy S-ibuprofen-glucuronide, periplasmatic
   3-hydroxy S-ibuprofen-glucuronide [periplasm] + proton [periplasm] → 3-hydroxy S-ibuprofen-glucuronide [cytosol] + proton [cytosol]

50. beta-glucuronidase reaction product export,3-hydroxy S-ibuprofen, periplasmatic
   3-hydroxy S-ibuprofen [cytosol] → 3-hydroxy S-ibuprofen [periplasm]

51. 3-hydroxy S-ibuprofen diffusion extracellular to periplasm
   3-hydroxy S-ibuprofen [extracellular space] ⇌ 3-hydroxy S-ibuprofen [periplasm]

52. 3-Hydroxyphenylacetate diffusion extracellular to periplasm
   3-Hydroxyphenylacetate [extracellular space] ⇌ 3-Hydroxyphenylacetate [periplasm]

53. 3-Hydroxyphenylacetate transport in via proton symport reversible, periplasmatic
   3-Hydroxyphenylacetate [periplasm] + proton [periplasm] ⇌ 3-Hydroxyphenylacetate [cytosol] + proton [cytosol]

54. beta-glucuronidase reaction product export 3-methoxy-acetaminophen, periplasmatic
   3-methoxy-acetaminophen [cytosol] → 3-methoxy-acetaminophen [periplasm]

55. 3-methoxy-acetaminophen diffusion extracellular to periplasm
   3-methoxy-acetaminophen [extracellular space] ⇌ 3-methoxy-acetaminophen [periplasm]

56. 3-Hydroxy Carbamazepine Glucuronide diffusion extracellular to periplasm
   3-Hydroxy Carbamazepine Glucuronide [extracellular space] ⇌ 3-Hydroxy Carbamazepine Glucuronide [periplasm]

57. Glucuronate transport in via proton symport 3-Hydroxy Carbamazepine Glucuronide, periplasmatic
   3-Hydroxy Carbamazepine Glucuronide [periplasm] + proton [periplasm] → 3-Hydroxy Carbamazepine Glucuronide [cytosol] + proton [cytosol]

58. beta-glucuronidase reaction product export 3-Hydroxycarbamazepine, periplasmatic
   3-Hydroxycarbamazepine [cytosol] → 3-Hydroxycarbamazepine [periplasm]

59. 3-Hydroxycarbamazepine diffusion extracellular to periplasm
   3-Hydroxycarbamazepine [extracellular space] ⇌ 3-Hydroxycarbamazepine [periplasm]

60. 3-Hydroxydesloratadine Glucuronide diffusion extracellular to periplasm
   3-Hydroxydesloratadine Glucuronide [extracellular space] ⇌ 3-Hydroxydesloratadine Glucuronide [periplasm]

61. Glucuronate transport in via proton symport 3-Hydroxydesloratadine Glucuronide, periplasmatic
   3-Hydroxydesloratadine Glucuronide [periplasm] + proton [periplasm] → 3-Hydroxydesloratadine Glucuronide [cytosol] + proton [cytosol]

62. beta-glucuronidase reaction product export 3-Hydroxydesloratadine, periplasmatic
   3-Hydroxydesloratadine [cytosol] → 3-Hydroxydesloratadine [periplasm]

63. 3-Hydroxydesloratadine diffusion extracellular to periplasm
   3-Hydroxydesloratadine [extracellular space] ⇌ 3-Hydroxydesloratadine [periplasm]

64. 3-Hydroxy N-Desethylamiodarone Glucuronide (3-Hydroxy_MDEA_Glc) (M15) diffusion extracellular to periplasm
   3-Hydroxy N-Desethylamiodarone Glucuronide (3-Hydroxy_MDEA_Glc) (M15) [extracellular space] ⇌ 3-Hydroxy N-Desethylamiodarone Glucuronide (3-Hydroxy_MDEA_Glc) (M15) [periplasm]

65. Glucuronate transport in via proton symport 3-Hydroxy N-Desethylamiodarone Glucuronide (3-Hydroxy_MDEA_Glc) (M15), periplasmatic
   3-Hydroxy N-Desethylamiodarone Glucuronide (3-Hydroxy_MDEA_Glc) (M15) [periplasm] + proton [periplasm] → 3-Hydroxy N-Desethylamiodarone Glucuronide (3-Hydroxy_MDEA_Glc) (M15) [cytosol] + proton [cytosol]

66. beta-glucuronidase reaction product export 3-Hydroxy N-Desethylamiodarone (3-Hydroxy_MDEA) (M8), periplasmatic
   3-Hydroxy N-Desethylamiodarone (3-Hydroxy_MDEA) (M8) [cytosol] → 3-Hydroxy N-Desethylamiodarone (3-Hydroxy_MDEA) (M8) [periplasm]

67. 3-Hydroxy N-Desethylamiodarone (3-Hydroxy_MDEA) (M8) diffusion extracellular to periplasm
   3-Hydroxy N-Desethylamiodarone (3-Hydroxy_MDEA) (M8) [extracellular space] ⇌ 3-Hydroxy N-Desethylamiodarone (3-Hydroxy_MDEA) (M8) [periplasm]

68. 3-Hydroxymorphinan O-Glucuronide diffusion extracellular to periplasm
   3-Hydroxymorphinan O-Glucuronide [extracellular space] ⇌ 3-Hydroxymorphinan O-Glucuronide [periplasm]

69. Glucuronate transport in via proton symport 3-Hydroxymorphinan O-Glucuronide, periplasmatic
   3-Hydroxymorphinan O-Glucuronide [periplasm] + proton [periplasm] → 3-Hydroxymorphinan O-Glucuronide [cytosol] + proton [cytosol]

70. beta-glucuronidase reaction product export 3-Hydroxymorphinan, periplasmatic
   3-Hydroxymorphinan [cytosol] → 3-Hydroxymorphinan [periplasm]

71. 3-Hydroxymorphinan diffusion extracellular to periplasm
   3-Hydroxymorphinan [extracellular space] ⇌ 3-Hydroxymorphinan [periplasm]

72. 4-Aminobutanoate diffusion extracellular to periplasm
   4-Aminobutanoate [extracellular space] ⇌ 4-Aminobutanoate [periplasm]

73. 4-aminobutyrate reversible transport in via proton symport, irreversible, periplasmatic
   4-Aminobutanoate [periplasm] + proton [periplasm] → 4-Aminobutanoate [cytosol] + proton [cytosol]

74. 4-aminobutyrate/glutamate antiport, periplasmatic
   4-Aminobutanoate [cytosol] + L-glutamate [periplasm] ⇌ 4-Aminobutanoate [periplasm] + L-glutamate [cytosol]

75. 4-Aminobenzoate diffusion extracellular to periplasm
   4-Aminobenzoate [extracellular space] ⇌ 4-Aminobenzoate [periplasm]

76. 4-aminobenzoic acid transport via proton symport, periplasmatic
   4-Aminobenzoate [periplasm] + proton [periplasm] → 4-Aminobenzoate [cytosol] + proton [cytosol]

77. 4-Dehydroxytempol 1-O-Glucuronide diffusion extracellular to periplasm
   4-Dehydroxytempol 1-O-Glucuronide [extracellular space] ⇌ 4-Dehydroxytempol 1-O-Glucuronide [periplasm]

78. Glucuronate transport in via proton symport 4-Dehydroxytempol 1-O-Glucuronide, periplasmatic
   4-Dehydroxytempol 1-O-Glucuronide [periplasm] + proton [periplasm] → 4-Dehydroxytempol 1-O-Glucuronide [cytosol] + proton [cytosol]

79. beta-glucuronidase reaction product export 4-Dehydroxytempol, periplasmatic
   4-Dehydroxytempol [cytosol] → 4-Dehydroxytempol [periplasm]

80. 4-Dehydroxytempol diffusion extracellular to periplasm
   4-Dehydroxytempol [extracellular space] ⇌ 4-Dehydroxytempol [periplasm]

81. 4-OH-midazolam-glucuronide diffusion extracellular to periplasm
   4-OH-midazolam-glucuronide [extracellular space] ⇌ 4-OH-midazolam-glucuronide [periplasm]

82. Glucuronate transport in via proton symport 4-OH-midazolam-glucuronide, periplasmatic
   4-OH-midazolam-glucuronide [periplasm] + proton [periplasm] → 4-OH-midazolam-glucuronide [cytosol] + proton [cytosol]

83. (4-hydroxyphenyl)acetaldehyde diffusion extracellular to periplasm
   (4-hydroxyphenyl)acetaldehyde [extracellular space] ⇌ (4-hydroxyphenyl)acetaldehyde [periplasm]

84. (4-hydroxyphenyl)acetaldehyde transport in via proton symport reversible, periplasmatic
   (4-hydroxyphenyl)acetaldehyde [periplasm] + proton [periplasm] ⇌ (4-hydroxyphenyl)acetaldehyde [cytosol] + proton [cytosol]

85. beta-glucuronidase reaction product export 4-OH-midazolam, periplasmatic
   4-OH-midazolam [cytosol] → 4-OH-midazolam [periplasm]

86. 4-OH-midazolam diffusion extracellular to periplasm
   4-OH-midazolam [extracellular space] ⇌ 4-OH-midazolam [periplasm]

87. 4-Hydroxydiclofenac Glucuronide diffusion extracellular to periplasm
   4-Hydroxydiclofenac Glucuronide [extracellular space] ⇌ 4-Hydroxydiclofenac Glucuronide [periplasm]

88. Glucuronate transport in via proton symport 4-Hydroxydiclofenac Glucuronide, periplasmatic
   4-Hydroxydiclofenac Glucuronide [periplasm] + proton [periplasm] → 4-Hydroxydiclofenac Glucuronide [cytosol] + proton [cytosol]

89. beta-glucuronidase reaction product export 4-Hydroxydiclofenac, periplasmatic
   4-Hydroxydiclofenac [cytosol] → 4-Hydroxydiclofenac [periplasm]

90. 4-Hydroxydiclofenac diffusion extracellular to periplasm
   4-Hydroxydiclofenac [extracellular space] ⇌ 4-Hydroxydiclofenac [periplasm]

91. 4-Hydroxybenzyl Ketoprofen Glucuronide diffusion extracellular to periplasm
   4-Hydroxybenzyl Ketoprofen Glucuronide [extracellular space] ⇌ 4-Hydroxybenzyl Ketoprofen Glucuronide [periplasm]

92. Glucuronate transport in via proton symport 4-Hydroxybenzyl Ketoprofen Glucuronide, periplasmatic
   4-Hydroxybenzyl Ketoprofen Glucuronide [periplasm] + proton [periplasm] → 4-Hydroxybenzyl Ketoprofen Glucuronide [cytosol] + proton [cytosol]

93. beta-glucuronidase reaction product export 4-Hydroxybenzyl Ketoprofen, periplasmatic
   4-Hydroxybenzyl Ketoprofen [cytosol] → 4-Hydroxybenzyl Ketoprofen [periplasm]

94. 4-Hydroxybenzyl Ketoprofen diffusion extracellular to periplasm
   4-Hydroxybenzyl Ketoprofen [extracellular space] ⇌ 4-Hydroxybenzyl Ketoprofen [periplasm]

95. 4-Hydroxy Levamisole Glucuronide diffusion extracellular to periplasm
   4-Hydroxy Levamisole Glucuronide [extracellular space] ⇌ 4-Hydroxy Levamisole Glucuronide [periplasm]

96. Glucuronate transport in via proton symport 4-Hydroxy Levamisole Glucuronide, periplasmatic
   4-Hydroxy Levamisole Glucuronide [periplasm] + proton [periplasm] → 4-Hydroxy Levamisole Glucuronide [cytosol] + proton [cytosol]

97. beta-glucuronidase reaction product export 4-Hydroxy Levamisole (M1), periplasmatic
   4-Hydroxy Levamisole (M1) [cytosol] → 4-Hydroxy Levamisole (M1) [periplasm]

98. 4-Hydroxy Levamisole (M1) diffusion extracellular to periplasm
   4-Hydroxy Levamisole (M1) [extracellular space] ⇌ 4-Hydroxy Levamisole (M1) [periplasm]

99. 4-Hydroxymethamphetamine Glucuronide diffusion extracellular to periplasm
   4-Hydroxymethamphetamine Glucuronide [extracellular space] ⇌ 4-Hydroxymethamphetamine Glucuronide [periplasm]

100. Glucuronate transport in via proton symport 4-Hydroxymethamphetamine Glucuronide, periplasmatic
   4-Hydroxymethamphetamine Glucuronide [periplasm] + proton [periplasm] → 4-Hydroxymethamphetamine Glucuronide [cytosol] + proton [cytosol]

101. beta-glucuronidase reaction product export 4-Hydroxymethamphetamine, periplasmatic
   4-Hydroxymethamphetamine [cytosol] → 4-Hydroxymethamphetamine [periplasm]

102. 4-Hydroxymethamphetamine diffusion extracellular to periplasm
   4-Hydroxymethamphetamine [extracellular space] ⇌ 4-Hydroxymethamphetamine [periplasm]

103. 4-Hydroxypropranolol Glucuronide diffusion extracellular to periplasm
   4-Hydroxypropranolol Glucuronide [extracellular space] ⇌ 4-Hydroxypropranolol Glucuronide [periplasm]

104. Glucuronate transport in via proton symport 4-Hydroxypropranolol Glucuronide, periplasmatic
   4-Hydroxypropranolol Glucuronide [periplasm] + proton [periplasm] → 4-Hydroxypropranolol Glucuronide [cytosol] + proton [cytosol]

105. beta-glucuronidase reaction product export 4-Hydroxypropanolol, periplasmatic
   4-Hydroxypropanolol [cytosol] → 4-Hydroxypropanolol [periplasm]

106. 4-Hydroxypropanolol diffusion extracellular to periplasm
   4-Hydroxypropanolol [extracellular space] ⇌ 4-Hydroxypropanolol [periplasm]

107. 4-Hydroxy Triazolam Glucuronide diffusion extracellular to periplasm
   4-Hydroxy Triazolam Glucuronide [extracellular space] ⇌ 4-Hydroxy Triazolam Glucuronide [periplasm]

108. Glucuronate transport in via proton symport 4-Hydroxy Triazolam Glucuronide, periplasmatic
   4-Hydroxy Triazolam Glucuronide [periplasm] + proton [periplasm] → 4-Hydroxy Triazolam Glucuronide [cytosol] + proton [cytosol]

109. beta-glucuronidase reaction product export 4-Hydroxytriazolam, periplasmatic
   4-Hydroxytriazolam [cytosol] → 4-Hydroxytriazolam [periplasm]

110. 4-Hydroxytriazolam diffusion extracellular to periplasm
   4-Hydroxytriazolam [extracellular space] ⇌ 4-Hydroxytriazolam [periplasm]

111. 4-Hydroxyvoriconazole Glucuronide diffusion extracellular to periplasm
   4-Hydroxyvoriconazole Glucuronide [extracellular space] ⇌ 4-Hydroxyvoriconazole Glucuronide [periplasm]

112. Glucuronate transport in via proton symport 4-Hydroxyvoriconazole Glucuronide, periplasmatic
   4-Hydroxyvoriconazole Glucuronide [periplasm] + proton [periplasm] → 4-Hydroxyvoriconazole Glucuronide [cytosol] + proton [cytosol]

113. beta-glucuronidase reaction product export 4-Hydroxyvoriconazole, periplasmatic
   4-Hydroxyvoriconazole [cytosol] → 4-Hydroxyvoriconazole [periplasm]

114. 4-Hydroxyvoriconazole diffusion extracellular to periplasm
   4-Hydroxyvoriconazole [extracellular space] ⇌ 4-Hydroxyvoriconazole [periplasm]

115. 5-Fluorouracil diffusion extracellular to periplasm
   5-Fluorouracil [extracellular space] ⇌ 5-Fluorouracil [periplasm]

116. 5-Fluorouracil transport via Faciliated Diffusion, periplasmatic
   5-Fluorouracil [periplasm] ⇌ 5-Fluorouracil [cytosol]

117. 5-Methyltetrahydrofolate diffusion extracellular to periplasm
   5-Methyltetrahydrofolate [extracellular space] ⇌ 5-Methyltetrahydrofolate [periplasm]

118. 5-hydroxy-fluvastatin-glucuronide diffusion extracellular to periplasm
   5-hydroxy-fluvastatin-glucuronide [extracellular space] ⇌ 5-hydroxy-fluvastatin-glucuronide [periplasm]

119. Glucuronate transport in via proton symport 5-hydroxy-fluvastatin-glucuronide, periplasmatic
   5-hydroxy-fluvastatin-glucuronide [periplasm] + proton [periplasm] → 5-hydroxy-fluvastatin-glucuronide [cytosol] + proton [cytosol]

120. beta-glucuronidase reaction product export 5-hydroxy-fluvastatin, periplasmatic
   5-hydroxy-fluvastatin [cytosol] → 5-hydroxy-fluvastatin [periplasm]

121. 5-hydroxy-fluvastatin diffusion extracellular to periplasm
   5-hydroxy-fluvastatin [extracellular space] ⇌ 5-hydroxy-fluvastatin [periplasm]

122. 5-Hydroxy-Sulfapyridine-O-Glucuronide diffusion extracellular to periplasm
   5-Hydroxy-Sulfapyridine-O-Glucuronide [extracellular space] ⇌ 5-Hydroxy-Sulfapyridine-O-Glucuronide [periplasm]

123. Glucuronate transport in via proton symport 5-Hydroxy-Sulfapyridine-O-Glucuronide, periplasmatic
   5-Hydroxy-Sulfapyridine-O-Glucuronide [periplasm] + proton [periplasm] → 5-Hydroxy-Sulfapyridine-O-Glucuronide [cytosol] + proton [cytosol]

124. beta-glucuronidase reaction product export 5-Hydroxy-Sulfapyridine, periplasmatic
   5-Hydroxy-Sulfapyridine [cytosol] → 5-Hydroxy-Sulfapyridine [periplasm]

125. 5-Hydroxy-Sulfapyridine diffusion extracellular to periplasm
   5-Hydroxy-Sulfapyridine [extracellular space] ⇌ 5-Hydroxy-Sulfapyridine [periplasm]

126. 6-beta-OH-gliclazide-glucuronide diffusion extracellular to periplasm
   6-beta-OH-gliclazide-glucuronide [extracellular space] ⇌ 6-beta-OH-gliclazide-glucuronide [periplasm]

127. Glucuronate transport in via proton symport 6-beta-OH-gliclazide-glucuronide, periplasmatic
   6-beta-OH-gliclazide-glucuronide [periplasm] + proton [periplasm] → 6-beta-OH-gliclazide-glucuronide [cytosol] + proton [cytosol]

128. beta-glucuronidase reaction product export 6-beta-OH-gliclazide, periplasmatic
   6-beta-OH-gliclazide [cytosol] → 6-beta-OH-gliclazide [periplasm]

129. 6-beta-OH-gliclazide diffusion extracellular to periplasm
   6-beta-OH-gliclazide [extracellular space] ⇌ 6-beta-OH-gliclazide [periplasm]

130. 6-hydroxy-fluvastatin-glucuronide diffusion extracellular to periplasm
   6-hydroxy-fluvastatin-glucuronide [extracellular space] ⇌ 6-hydroxy-fluvastatin-glucuronide [periplasm]

131. Glucuronate transport in via proton symport 6-hydroxy-fluvastatin-glucuronide, periplasmatic
   6-hydroxy-fluvastatin-glucuronide [periplasm] + proton [periplasm] → 6-hydroxy-fluvastatin-glucuronide [cytosol] + proton [cytosol]

132. beta-glucuronidase reaction product export 6-hydroxy-fluvastatin, periplasmatic
   6-hydroxy-fluvastatin [cytosol] → 6-hydroxy-fluvastatin [periplasm]

133. 6-hydroxy-fluvastatin diffusion extracellular to periplasm
   6-hydroxy-fluvastatin [extracellular space] ⇌ 6-hydroxy-fluvastatin [periplasm]

134. 7-Aminoclonazepam diffusion extracellular to periplasm
   7-Aminoclonazepam [extracellular space] ⇌ 7-Aminoclonazepam [periplasm]

135. 7-beta-OH-gliclazide-glucuronide diffusion extracellular to periplasm
   7-beta-OH-gliclazide-glucuronide [extracellular space] ⇌ 7-beta-OH-gliclazide-glucuronide [periplasm]

136. Glucuronate transport in via proton symport (in),7-beta-OH-gliclazide-glucuronide, periplasmatic
   7-beta-OH-gliclazide-glucuronide [periplasm] + proton [periplasm] → 7-beta-OH-gliclazide-glucuronide [cytosol] + proton [cytosol]

137. beta-glucuronidase reaction product export,7-beta-OH-gliclazide, periplasmatic
   7-beta-OH-gliclazide [cytosol] → 7-beta-OH-gliclazide [periplasm]

138. 7-beta-OH-gliclazide diffusion extracellular to periplasm
   7-beta-OH-gliclazide [extracellular space] ⇌ 7-beta-OH-gliclazide [periplasm]

139. 7-Dehydrochenodeoxycholate diffusion extracellular to periplasm
   7-Dehydrochenodeoxycholate [extracellular space] ⇌ 7-Dehydrochenodeoxycholate [periplasm]

140. 3alpha,12alpha-Dihydroxy-7-oxo-5beta-cholanate diffusion extracellular to periplasm
   3alpha,12alpha-Dihydroxy-7-oxo-5beta-cholanate [extracellular space] ⇌ 3alpha,12alpha-Dihydroxy-7-oxo-5beta-cholanate [periplasm]

141. Bile acid transport, 7-Dehydrocholate, periplasmatic
   3alpha,12alpha-Dihydroxy-7-oxo-5beta-cholanate [periplasm] + proton [periplasm] ⇌ 3alpha,12alpha-Dihydroxy-7-oxo-5beta-cholanate [cytosol] + proton [cytosol]

142. 7-hydroxy-Efavirenz Glucuronide diffusion extracellular to periplasm
   7-hydroxy-Efavirenz Glucuronide [extracellular space] ⇌ 7-hydroxy-Efavirenz Glucuronide [periplasm]

143. Glucuronate transport in via proton symport 7-hydroxy-Efavirenz Glucuronide, periplasmatic
   7-hydroxy-Efavirenz Glucuronide [periplasm] + proton [periplasm] → 7-hydroxy-Efavirenz Glucuronide [cytosol] + proton [cytosol]

144. beta-glucuronidase reaction product export 7-hydroxy-Efavirenz, periplasmatic
   7-hydroxy-Efavirenz [cytosol] → 7-hydroxy-Efavirenz [periplasm]

145. 7-hydroxy-Efavirenz diffusion extracellular to periplasm
   7-hydroxy-Efavirenz [extracellular space] ⇌ 7-hydroxy-Efavirenz [periplasm]

146. 8,14-Dihydroxyefavirenz Glucuronide diffusion extracellular to periplasm
   8,14-Dihydroxyefavirenz Glucuronide [extracellular space] ⇌ 8,14-Dihydroxyefavirenz Glucuronide [periplasm]

147. Glucuronate transport in via proton symport 8 14-Dihydroxyefavirenz Glucuronide, periplasmatic
   8,14-Dihydroxyefavirenz Glucuronide [periplasm] + proton [periplasm] → 8,14-Dihydroxyefavirenz Glucuronide [cytosol] + proton [cytosol]

148. beta-glucuronidase reaction product export 8 14-Dihydroxyefavirenz, periplasmatic
   8,14-Dihydroxyefavirenz [cytosol] → 8,14-Dihydroxyefavirenz [periplasm]

149. 8,14-Dihydroxyefavirenz diffusion extracellular to periplasm
   8,14-Dihydroxyefavirenz [extracellular space] ⇌ 8,14-Dihydroxyefavirenz [periplasm]

150. 8-hydroxy-Efavirenz Glucuronide diffusion extracellular to periplasm
   8-hydroxy-Efavirenz Glucuronide [extracellular space] ⇌ 8-hydroxy-Efavirenz Glucuronide [periplasm]

151. Glucuronate transport in via proton symport 8-hydroxy-Efavirenz Glucuronide, periplasmatic
   8-hydroxy-Efavirenz Glucuronide [periplasm] + proton [periplasm] → 8-hydroxy-Efavirenz Glucuronide [cytosol] + proton [cytosol]

152. beta-glucuronidase reaction product export 8-hydroxy-Efavirenz, periplasmatic
   8-hydroxy-Efavirenz [cytosol] → 8-hydroxy-Efavirenz [periplasm]

153. 8-hydroxy-Efavirenz diffusion extracellular to periplasm
   8-hydroxy-Efavirenz [extracellular space] ⇌ 8-hydroxy-Efavirenz [periplasm]

154. acetaldehyde diffusion extracellular to periplasm
   Acetaldehyde [extracellular space] ⇌ Acetaldehyde [periplasm]

155. Acetaldehyde Reversible Transport, periplasmatic
   Acetaldehyde [periplasm] ⇌ Acetaldehyde [cytosol]

156. N-acetyl-D-glucosamine diffusion extracellular to periplasm
   N-acetyl-D-glucosamine [extracellular space] ⇌ N-acetyl-D-glucosamine [periplasm]

157. N-Acetyl-D-glucosamine transport via PEP:Pyr PTS, periplasmatic
   N-acetyl-D-glucosamine [periplasm] + Phosphoenolpyruvate [cytosol] → N-acetyl-D-glucosamine 6-phosphate(2-) [cytosol] + Pyruvate [cytosol]

158. Acetaminophen glucuronide diffusion extracellular to periplasm
   Acetaminophen glucuronide [extracellular space] ⇌ Acetaminophen glucuronide [periplasm]

159. Glucuronate transport in via proton symport Acetaminophen glucuronide, periplasmatic
   Acetaminophen glucuronide [periplasm] + proton [periplasm] → Acetaminophen glucuronide [cytosol] + proton [cytosol]

160. Acetaminophen Glucuronide diffusion extracellular to periplasm
   Acetaminophen Glucuronide [extracellular space] ⇌ Acetaminophen Glucuronide [periplasm]

161. Glucuronate transport in via proton symport Acetaminophen Glucuronide, periplasmatic
   Acetaminophen Glucuronide [periplasm] + proton [periplasm] → Acetaminophen Glucuronide [cytosol] + proton [cytosol]

162. beta-glucuronidase reaction product export Acetaminophen, periplasmatic
   acetaminophen/ paracetamol [cytosol] → acetaminophen/ paracetamol [periplasm]

163. acetaminophen/ paracetamol diffusion extracellular to periplasm
   acetaminophen/ paracetamol [extracellular space] ⇌ acetaminophen/ paracetamol [periplasm]

164. Acetyl 4-Aminobenzoylglycine Glucuronide diffusion extracellular to periplasm
   Acetyl 4-Aminobenzoylglycine Glucuronide [extracellular space] ⇌ Acetyl 4-Aminobenzoylglycine Glucuronide [periplasm]

165. Glucuronate transport in via proton symport Acetyl 4-Aminobenzoylglycine Glucuronide, periplasmatic
   Acetyl 4-Aminobenzoylglycine Glucuronide [periplasm] + proton [periplasm] → Acetyl 4-Aminobenzoylglycine Glucuronide [cytosol] + proton [cytosol]

166. beta-glucuronidase reaction product export Acetyl 4-Aminobenzoylglycine, periplasmatic
   Acetyl 4-Aminobenzoylglycine [cytosol] → Acetyl 4-Aminobenzoylglycine [periplasm]

167. Acetyl 4-Aminobenzoylglycine diffusion extracellular to periplasm
   Acetyl 4-Aminobenzoylglycine [extracellular space] ⇌ Acetyl 4-Aminobenzoylglycine [periplasm]

168. acetate diffusion extracellular to periplasm
   Acetate [extracellular space] ⇌ Acetate [periplasm]

169. acetate transporter, periplasmatic
   Acetate [periplasm] ⇌ Acetate [cytosol]

170. Adenosine diffusion extracellular to periplasm
   Adenosine [extracellular space] ⇌ Adenosine [periplasm]

171. Adenosine Transport Cnt3, periplasmatic
   Adenosine [periplasm] + proton [periplasm] ⇌ Adenosine [cytosol] + proton [cytosol]

172. Adenosylcobalamin diffusion extracellular to periplasm
   Adenosylcobalamin [extracellular space] ⇌ Adenosylcobalamin [periplasm]

173. Adenosylcobalamin transport via ABC system, periplasmatic
   Adenosylcobalamin [periplasm] + ATP [cytosol] + Water [cytosol] → Adenosylcobalamin [cytosol] + ADP [cytosol] + proton [cytosol] + hydrogenphosphate [cytosol]

174. Release of B12 by SIMPle Diffusion, periplasmatic
   Adenosylcobalamin [cytosol] → Adenosylcobalamin [periplasm]

175. 2-Oxoglutarate diffusion extracellular to periplasm
   2-Oxoglutarate [extracellular space] ⇌ 2-Oxoglutarate [periplasm]

176. 2-oxoglutarate reversible transport via symport, periplasmatic
   2-Oxoglutarate [periplasm] + proton [periplasm] ⇌ 2-Oxoglutarate [cytosol] + proton [cytosol]

177. L-alanyl-L-aspartate diffusion extracellular to periplasm
   L-alanyl-L-aspartate [extracellular space] ⇌ L-alanyl-L-aspartate [periplasm]

178. L-alanyl-L-aspartate transport via ABC system, periplasmatic
   L-alanyl-L-aspartate [periplasm] + ATP [cytosol] + Water [cytosol] → ADP [cytosol] + L-alanyl-L-aspartate [cytosol] + proton [cytosol] + hydrogenphosphate [cytosol]

179. L-alanyl-L-glutamine diffusion extracellular to periplasm
   L-alanyl-L-glutamine [extracellular space] ⇌ L-alanyl-L-glutamine [periplasm]

180. L-alanyl-L-glutamine transport via ABC system, periplasmatic
   L-alanyl-L-glutamine [periplasm] + ATP [cytosol] + Water [cytosol] → ADP [cytosol] + L-alanyl-L-glutamine [cytosol] + proton [cytosol] + hydrogenphosphate [cytosol]

181. L-alanyl-L-glutamate diffusion extracellular to periplasm
   L-alanyl-L-glutamate [extracellular space] ⇌ L-alanyl-L-glutamate [periplasm]

182. L-alanyl-L-glutamate transport via ABC system, periplasmatic
   L-alanyl-L-glutamate [periplasm] + ATP [cytosol] + Water [cytosol] → ADP [cytosol] + L-alanyl-L-glutamate [cytosol] + proton [cytosol] + hydrogenphosphate [cytosol]

183. L-alanylglycine diffusion extracellular to periplasm
   L-alanylglycine [extracellular space] ⇌ L-alanylglycine [periplasm]

184. L-alanylglycine transport via ABC system, periplasmatic
   L-alanylglycine [periplasm] + ATP [cytosol] + Water [cytosol] → ADP [cytosol] + L-alanylglycine [cytosol] + proton [cytosol] + hydrogenphosphate [cytosol]

185. L-alanyl-L-histidine diffusion extracellular to periplasm
   L-alanyl-L-histidine [extracellular space] ⇌ L-alanyl-L-histidine [periplasm]

186. L-alanyl-L-histidine transport via ABC system, periplasmatic
   L-alanyl-L-histidine [periplasm] + ATP [cytosol] + Water [cytosol] → ADP [cytosol] + L-alanyl-L-histidine [cytosol] + proton [cytosol] + hydrogenphosphate [cytosol]

187. L-alanyl-L-leucine diffusion extracellular to periplasm
   L-alanyl-L-leucine [extracellular space] ⇌ L-alanyl-L-leucine [periplasm]

188. L-alanyl-L-leucine transport via ABC system, periplasmatic
   L-alanyl-L-leucine [periplasm] + ATP [cytosol] + Water [cytosol] → ADP [cytosol] + L-alanyl-L-leucine [cytosol] + proton [cytosol] + hydrogenphosphate [cytosol]

189. L-alanyl-L-threonine diffusion extracellular to periplasm
   L-alanyl-L-threonine [extracellular space] ⇌ L-alanyl-L-threonine [periplasm]

190. L-alanyl-L-threonine transport via ABC system, periplasmatic
   L-alanyl-L-threonine [periplasm] + ATP [cytosol] + Water [cytosol] → ADP [cytosol] + L-alanyl-L-threonine [cytosol] + proton [cytosol] + hydrogenphosphate [cytosol]

191. D-alanine diffusion extracellular to periplasm
   D-alanine [extracellular space] ⇌ D-alanine [periplasm]

192. D-Alanine Transport via Proton Symport, periplasmatic
   D-alanine [periplasm] + proton [periplasm] ⇌ D-alanine [cytosol] + proton [cytosol]

193. L-alanine diffusion extracellular to periplasm
   L-alanine [extracellular space] ⇌ L-alanine [periplasm]

194. Transport of Alanine via Pat4, periplasmatic
   L-alanine [periplasm] ⇌ L-alanine [cytosol]

195. L-alanine transport in via proton symport, periplasmatic
   L-alanine [periplasm] + proton [periplasm] → L-alanine [cytosol] + proton [cytosol]

196. Allantoin diffusion extracellular to periplasm
   Allantoin [extracellular space] ⇌ Allantoin [periplasm]

197. Allatoin transport in via proton symport, periplasmatic
   Allantoin [periplasm] + proton [periplasm] ⇌ Allantoin [cytosol] + proton [cytosol]

198. 4-Hydroxyalprazolam Glucuronide diffusion extracellular to periplasm
   4-Hydroxyalprazolam Glucuronide [extracellular space] ⇌ 4-Hydroxyalprazolam Glucuronide [periplasm]

199. Glucuronate transport in via proton symport 4-Hydroxyalprazolam Glucuronide, periplasmatic
   4-Hydroxyalprazolam Glucuronide [periplasm] + proton [periplasm] → 4-Hydroxyalprazolam Glucuronide [cytosol] + proton [cytosol]

200. beta-glucuronidase reaction product export 4-Hydroxyalprazolam, periplasmatic
   4-Hydroxyalprazolam [cytosol] → 4-Hydroxyalprazolam [periplasm]

201. 4-Hydroxyalprazolam diffusion extracellular to periplasm
   4-Hydroxyalprazolam [extracellular space] ⇌ 4-Hydroxyalprazolam [periplasm]

202. Alpha-Hydroxyalprazolam Glucuronide diffusion extracellular to periplasm
   Alpha-Hydroxyalprazolam Glucuronide [extracellular space] ⇌ Alpha-Hydroxyalprazolam Glucuronide [periplasm]

203. Glucuronate transport in via proton symport Alpha-Hydroxyalprazolam Glucuronide, periplasmatic
   Alpha-Hydroxyalprazolam Glucuronide [periplasm] + proton [periplasm] → Alpha-Hydroxyalprazolam Glucuronide [cytosol] + proton [cytosol]

204. beta-glucuronidase reaction product export Alpha-Hydroxyalprazolam, periplasmatic
   Alpha-Hydroxyalprazolam [cytosol] → Alpha-Hydroxyalprazolam [periplasm]

205. Alpha-Hydroxyalprazolam diffusion extracellular to periplasm
   Alpha-Hydroxyalprazolam [extracellular space] ⇌ Alpha-Hydroxyalprazolam [periplasm]

206. Desmethylalfentanil Glucuronide (AM14 Glucuronide) diffusion extracellular to periplasm
   Desmethylalfentanil Glucuronide (AM14 Glucuronide) [extracellular space] ⇌ Desmethylalfentanil Glucuronide (AM14 Glucuronide) [periplasm]

207. Glucuronate transport in via proton symport Desmethylalfentanil Glucuronide (AM14 Glucuronide), periplasmatic
   Desmethylalfentanil Glucuronide (AM14 Glucuronide) [periplasm] + proton [periplasm] → Desmethylalfentanil Glucuronide (AM14 Glucuronide) [cytosol] + proton [cytosol]

208. beta-glucuronidase reaction product export Desmethylalfentanil (AM14), periplasmatic
   Desmethylalfentanil (AM14) [cytosol] → Desmethylalfentanil (AM14) [periplasm]

209. Desmethylalfentanil (AM14) diffusion extracellular to periplasm
   Desmethylalfentanil (AM14) [extracellular space] ⇌ Desmethylalfentanil (AM14) [periplasm]

210. beta-glucuronidase reaction product export AM1c (cyclosporine), periplasmatic
   AM1c (cyclosporine) [cytosol] → AM1c (cyclosporine) [periplasm]

211. AM1c (cyclosporine) diffusion extracellular to periplasm
   AM1c (cyclosporine) [extracellular space] ⇌ AM1c (cyclosporine) [periplasm]

212. AM1c-glucuronide (cyclosporine) diffusion extracellular to periplasm
   AM1c-glucuronide (cyclosporine) [extracellular space] ⇌ AM1c-glucuronide (cyclosporine) [periplasm]

213. Glucuronate transport in via proton symport AM1c-glucuronide (cyclosporine), periplasmatic
   AM1c-glucuronide (cyclosporine) [periplasm] + proton [periplasm] → AM1c-glucuronide (cyclosporine) [cytosol] + proton [cytosol]